AGORA2 Cutibacterium acnes HL046PA2: Purine synthesis
Organism: Cutibacterium acnes HL046PA2
11 reactions and 11 genes.

reaction | equation | compartment | EC | gene rule | PMID
ADSL1r: adenylsuccinate lyase | N6-(1,2-Dicarboxyethyl)-AMP <=> AMP + Fumarate | cytosol | 4.3.2.2 | (HMPREF9593_RS04580 or WP_002514433.1) or (WP_002514433.1 or HMPREF9593_RS04580) | -
ADSL2r: adenylosuccinate lyase | (S)-2-[5-Amino-1-(5-phospho-D-ribosyl)imidazole-4-carboxamido]succinate <=> 5-Amino-1-(5-Phospho-D-ribosyl)imidazole-4-carboxamide + Fumarate | cytosol | 4.3.2.2 | (HMPREF9593_RS04580 or WP_002514433.1) or (WP_002514433.1 or HMPREF9593_RS04580) | -
AICART: Phosphoribosylaminoimidazolecarboxamide Formyltransferase | 10-Formyltetrahydrofolate + 5-Amino-1-(5-Phospho-D-ribosyl)imidazole-4-carboxamide <=> 5-Formamido-1-(5-phospho-D-ribosyl)imidazole-4-carboxamide + 5,6,7,8-Tetrahydrofolate | cytosol | 2.1.2.3 | 765095.3.1655_12.peg | -
IMPC: IMP Cyclohydrolase | H2O + IMP <=> 5-Formamido-1-(5-phospho-D-ribosyl)imidazole-4-carboxamide | cytosol | 2.1.2.3, 3.5.4.10 | 765095.3.1655_12.peg | -
GLUPRT: Glutamine Phosphoribosyldiphosphate Amidotransferase | L-glutamine + H2O + 5-Phospho-alpha-D-ribose 1-diphosphate => L-glutamate + Diphosphate + 5-Phospho-beta-D-ribosylamine | cytosol | 2.4.2.14 | 765095.3.253.peg | -
PRAGS: phosphoribosylglycinamide synthetase | ATP + Glycine + 5-Phospho-beta-D-ribosylamine => ADP + N1-(5-Phospho-D-ribosyl)glycinamide + H+ + phosphate | cytosol | 6.3.4.13 | 765095.3.1442.peg | -
GARFTi: phosphoribosylglycinamide formyltransferase, irreversible | 10-Formyltetrahydrofolate + N1-(5-Phospho-D-ribosyl)glycinamide => N2-Formyl-N1-(5-phospho-D-ribosyl)glycinamide + H+ + 5,6,7,8-Tetrahydrofolate | cytosol | 2.1.2.2 | 765095.3.1656_3.peg | -
PRFGS: Phosphoribosylformylglycinamidine Synthase | ATP + N2-Formyl-N1-(5-phospho-D-ribosyl)glycinamide + L-glutamine + H2O => ADP + 2-(Formamido)-N1-(5-phospho-D-ribosyl)acetamidine + L-glutamate + H+ + phosphate | cytosol | 6.3.5.3 | 765095.3.1436_6.peg | -
PRAIS: phosphoribosylaminoimidazole synthase | ATP + 2-(Formamido)-N1-(5-phospho-D-ribosyl)acetamidine => ADP + 5-amino-1-(5-phospho-D-ribosyl)imidazole + 2 H+ + phosphate | cytosol | 6.3.3.1 | 765095.3.254_8.peg | -
AIRC4: Phosphoribosylaminoimidazole carboxylase | 5-amino-1-(5-phospho-D-ribosyl)imidazole + ATP + Bicarbonate => 5-amino-1-(5-phospho-D-ribosyl)imidazole-4-carboxylate + ADP + H+ + phosphate | cytosol | 4.1.1.21 | 765095.3.481_22.peg or 765095.3.482_9.peg | -
PRASCSi: phosphoribosylaminoimidazolesuccinocarboxamide synthase | 5-amino-1-(5-phospho-D-ribosyl)imidazole-4-carboxylate + L-aspartate + ATP => (S)-2-[5-Amino-1-(5-phospho-D-ribosyl)imidazole-4-carboxamido]succinate + ADP + H+ + phosphate | cytosol | 6.3.2.6 | 765095.3.1437_10.peg | -

Genes: HMPREF9593_RS04580, WP_002514433.1, 765095.3.1655_12.peg, 765095.3.481_22.peg, 765095.3.482_9.peg, 765095.3.1656_3.peg, 765095.3.253.peg, 765095.3.1442.peg, 765095.3.254_8.peg, 765095.3.1437_10.peg, 765095.3.1436_6.peg